One subsystem of AGORA 1.03 Bacteroides caccae ATCC 43185, a genome-scale metabolic model of Bacteroides caccae ATCC 43185: 9 reactions and 8 genes.

1. S-adenosylmethione:2-demthylmenaquinone methyltransferase (menaquinone 8)
   2-Demethylmenaquinone 8 + S-Adenosyl-L-methionine ⇌ S-Adenosyl-L-homocysteine + proton + Menaquinone 8  (cytosol)
   Genes: 411901.7.peg.1696

2. 2-heptaprenyl-1,4-naphthoquinone methyltransferase (EC 2.1.1.163)
   S-Adenosyl-L-methionine + Demethylphylloquinone ⇌ S-Adenosyl-L-homocysteine + proton + phylloquinone  (cytosol)
   Genes: 411901.7.peg.1696 or 411901.7.peg.1696

3. isochorismate synthase, EC 5.4.4.2
   chorismate ⇌ Isochorismate  (cytosol)
   Genes: 411901.7.peg.2001 or 411901.7.peg.2001

4. 2-succinyl-5-enolpyruvyl-6-hydroxy-3-cyclohexene-1-carboxylic-acid synthase
   2-Oxoglutarate + proton + Isochorismate → 2-Succinyl-5-enolpyruvyl-6-hydroxy-3-cyclohexene-1-carboxylate + carbon dioxide  (cytosol)
   Genes: 411901.7.peg.2002 or 411901.7.peg.427

5. O-succinylbenzoate-CoA synthase, EC 4.2.1.113
   2-Succinyl-6-hydroxy-2,4-cyclohexadiene-1-carboxylate → Water + o-Succinylbenzoate  (cytosol)
   Genes: 411901.7.peg.2004

6. o-succinylbenzoate-CoA ligase, EC 6.2.1.26
   ATP + Coenzyme A + o-Succinylbenzoate → AMP + Diphosphate + O-Succinylbenzoyl-CoA  (cytosol)
   Genes: 411901.7.peg.2005

7. naphthoate synthase, EC 4.1.3.36
   O-Succinylbenzoyl-CoA → Coenzyme A + 1,4-Dihydroxy-2-naphthoate  (cytosol)
   Genes: 411901.7.peg.2003

8. 1,4-dihydroxy-2-naphthoate octaprenyltransferase (EC 2.5.1.74)
   1,4-Dihydroxy-2-naphthoate + Phytyl diphosphate ⇌ carbon dioxide + Demethylphylloquinone + proton + Diphosphate  (cytosol)
   Genes: 411901.7.peg.3568

9. 1,4-dihydroxy-2-naphthoate octaprenyltransferase, EC 2.5.1.74
   1,4-Dihydroxy-2-naphthoate + proton + all-trans-Octaprenyl diphosphate → 2-Demethylmenaquinol 8 + carbon dioxide + Diphosphate  (cytosol)
   Genes: 411901.7.peg.3568

Subsystem: Ubiquinone and other terpenoid-quinone biosynthesis